One subsystem of KB1 (AGStecher/OMM12-Resource), a genome-scale metabolic model of Enterococcus faecalis: 13 reactions and 3 genes.

- Phosphate + Adenosine <=> Adenine + Ribose 1-phosphate in the cytosol. Adenosine:phosphate alpha-D-ribosyltransferase (EC 2.4.2.1), encoded by QQR11021_1 or QQR11022_1. KEGG R01561; MetaNetX MNXR103343.
- Phosphate + Deoxyadenosine <=> Adenine + deoxyribose-1-phosphate in the cytosol. Deoxyadenosine:orthophosphate ribosyltransferase (EC 2.4.2.1), encoded by QQR11021_1 or QQR11022_1. KEGG R02557; MetaNetX MNXR103344.
- Phosphate + Deoxyguanosine <=> Guanine + deoxyribose-1-phosphate in the cytosol. Deoxyguanosine:orthophosphate ribosyltransferase (EC 2.4.2.2, 2.4.2.4), encoded by QQR11012_1 or QQR11021_1 or QQR11022_1. KEGG R01969; MetaNetX MNXR103346.
- Phosphate + Guanosine <=> Ribose 1-phosphate + Guanine in the cytosol. guanosine:phosphate alpha-D-ribosyltransferase (EC 2.4.2.1), encoded by QQR11021_1 or QQR11022_1. KEGG R02147; MetaNetX MNXR103345.
- Phosphate + Inosine <=> Ribose 1-phosphate + HYXN in the cytosol. inosine:phosphate alpha-D-ribosyltransferase (EC 2.4.2.1), encoded by QQR11021_1 or QQR11022_1. KEGG R01863; MetaNetX MNXR103347.
- Phosphate + Deoxyinosine <=> HYXN + deoxyribose-1-phosphate in the cytosol. Deoxyinosine:orthophosphate ribosyltransferase (EC 2.4.2.2, 2.4.2.4), encoded by QQR11012_1 or QQR11021_1 or QQR11022_1. KEGG R02748; MetaNetX MNXR103348.
- Phosphate + Deoxyuridine <=> Uracil + deoxyribose-1-phosphate in the cytosol. deoxyuridine:orthophosphate 2-deoxy-D-ribosyltransferase (EC 2.4.2.2, 2.4.2.4), encoded by QQR11012_1 or QQR11021_1 or QQR11022_1. KEGG R02484; MetaNetX MNXR97818.
- Phosphate + Uridine <=> Uracil + Ribose 1-phosphate in the cytosol. Uridine:phosphate alpha-D-ribosyltransferase (EC 2.4.2.2, 2.4.2.3), encoded by QQR11012_1. KEGG R01876; MetaNetX MNXR103377.
- Phosphate + Nebularine <=> Ribose 1-phosphate + Purine in the cytosol. purine-nucleoside:phosphate ribosyltransferase (EC 2.4.2.1), encoded by QQR11021_1 or QQR11022_1. KEGG R08368; MetaNetX MNXR103350.
- Ribose 1-phosphate + 5-FU <=> Phosphate + 5-Fluorouridine in the cytosol. 5-fluorouridine:phosphate alpha-D-ribosyltransferase (EC 2.4.2.2, 2.4.2.3), encoded by QQR11012_1. KEGG R08229; MetaNetX MNXR111790.
- Phosphate + N-Ribosylnicotinamide => H+ + Nicotinamide + Ribose 1-phosphate in the cytosol. N-Ribosylnicotinamide:orthophosphate ribosyltransferase (EC 2.4.2.1), encoded by QQR11021_1 or QQR11022_1. KEGG R02294; MetaNetX MNXR103048.
- Phosphate + Nicotinate D-ribonucleoside => H+ + Ribose 1-phosphate + Niacin in the cytosol. Nicotinate D-ribonucleoside:orthophosphate ribosyltransferase (EC 2.4.2.1), encoded by QQR11021_1 or QQR11022_1. KEGG R02295; MetaNetX MNXR102011.
- Phosphate + Xanthosine => Ribose 1-phosphate + XAN in the cytosol. Xanthosine:orthophosphate ribosyltransferase (EC 2.4.2.1), encoded by QQR11021_1 or QQR11022_1. KEGG R02297; MetaNetX MNXR103349.

Genes: QQR11021_1, QQR11022_1, QQR11012_1

Subsystem: nucleoside and nucleotide degradation (archaea)